Gut microbiome atlas model msp_0390: Folate biosynthesis
Organism: Bacteroides sp. CAG:1076 (metagenomic species pangenome msp_0390)
12 reactions.
The model file names no subsystems; reactions are grouped by the subsystem or pathway that their identifiers have in BiGG, VMH, KEGG or MetaCyc, so a group may be only a fragment of its pathway.

- H2O + GTP => Formamidopyrimidine nucleoside triphosphate in the cytosol. GTP 7,8-8,9-dihydrolase (EC 3.5.4.16), no gene assigned.
- H2O + Formamidopyrimidine nucleoside triphosphate <=> Formate + H+ + 2,5-Diaminopyrimidine nucleoside triphosphate in the cytosol. Formamidopyrimidine nucleoside triphosphate 7,8-8,9-dihydrolase (EC 3.5.4.16), no gene assigned.
- 2,5-Diaminopyrimidine nucleoside triphosphate <=> 2,5-Diamino-6-(5'-triphosphoryl-3',4'-trihydroxy-2'-oxopentyl)- amino-4-oxopyrimidine in the cytosol. GTP 7,8-8,9-dihydrolase (EC 3.5.4.16, 6.-.-.-), no gene assigned.
- 2,5-Diamino-6-(5'-triphosphoryl-3',4'-trihydroxy-2'-oxopentyl)- amino-4-oxopyrimidine => H2O + 7,8-Dihydroneopterin 3'-triphosphate in the cytosol. 2-Amino-4-hydroxy-6-(erythro-1,2,3-trihydroxypropyl) (EC 3.5.4.16), no gene assigned.
- 7,8-Dihydroneopterin 3'-triphosphate <=> H+ + Triphosphate + 6-Pyruvoyltetrahydropterin in the cytosol. 2-Amino-4-hydroxy-6-(erythro-1,2,3-trihydroxypropyl) (EC 4.2.3.12), no gene assigned.
- 3 H2O + 7,8-Dihydroneopterin 3'-triphosphate => 3 Phosphate + 3 H+ + Dihydroneopterin in the cytosol. 2-Amino-4-hydroxy-6-(erythro-1,2,3-trihydroxypropyl) (EC 3.1.3.1), no gene assigned.
- Dihydroneopterin <=> Glycolaldehyde + 6-hydroxymethyl dihydropterin in the cytosol. 2-Amino-4-hydroxy-6-(D-erythro-1,2,3-trihydroxypropyl)-7,8- (EC 4.1.2.25), no gene assigned.
- ATP + 6-hydroxymethyl dihydropterin => AMP + 2-Amino-4-hydroxy-6-hydroxymethyl-7-8-dihydropteridinediphosphate in the cytosol. ATP:2-amino-4-hydroxy-6-hydroxymethyl-7,8-dihydropteridine (EC 2.7.6.3), no gene assigned.
- L-Glutamine + Chorismate => L-Glutamate + ADC in the cytosol. chorismate:L-glutamine aminotransferase (EC 2.6.1.85), no gene assigned.
- ATP + L-Glutamate + Tetrahydrofolate => ADP + Phosphate + H+ + THF-L-glutamate in the cytosol. Tetrahydrofolate:L-glutamate gamma-ligase (ADP-forming) (EC 6.3.2.17), no gene assigned.
- ATP + L-Glutamate + Dihydropteroate => ADP + Phosphate + H+ + Dihydrofolate in the cytosol. 7,8-dihydropteroate:L-glutamate ligase (ADP-forming) (EC 6.3.2.12, 6.3.2.17), no gene assigned.
- ADC => Pyruvate + H+ + ABEE in the cytosol. 4-amino-4-deoxychorismate pyruvate-lyase (EC 4.1.3.38), no gene assigned.